Stanieria-Cyanosphaera (paromita98/RECONSTRUCTION-OF-GENOME-SCALE-METABOLIC-MODEL): thiazole component of thiamine diphosphate biosynthesis I
Organism: Stanieria cyanosphaera
4 reactions and 5 genes.

1. 1-Deoxy-D-xylulose-5-phosphate pyruvate-lyase (carboxylating) (rxn03909_c0), EC 2.2.1.7, 4.1.3.37
   H+ + Pyruvate + Glyceraldehyde3-phosphate => CO2 + 1-deoxy-D-xylulose5-phosphate  (cytosol)
   Genes: NC_019748_1_3652231_3650393
   KEGG R05636; MetaNetX MNXR97831

2. thiazole synthase (rxn27289_c0), EC 2.8.1.10
   1-deoxy-D-xylulose5-phosphate + Iminoglycine + C-terminal Gly-NH-CH(2)-C(O)SH residue => 2 H2O + (2R,5Z)-4-methyl-5-[2-(phosphonatooxy)ethylidene]-2,5-dihydro-1,3-thiazole-2-carboxylate + C-terminal Gly-Gly residue  (cytosol)
   Genes: NC_019748_1_1844427_1842499

3. RXN-9787 (rxn25837_c0), EC 2.8.1.7
   L-Cysteine + a [ThiI sulfur-carrier protein]-L-cysteine => L-Alanine + a ThiI persulfide  (cytosol)
   Genes: NC_019748_1_1449868_1448678 or NC_019748_1_2580476_2581618 or NC_019748_1_4019653_4020807

4. RXN-9788 (rxn25838_c0), EC 2.8.1.7
   2 Reducedferredoxin + a ThiI persulfide + Adenylated-ThiS-Proteins => AMP + 2 Oxidizedferredoxin + a [ThiI sulfur-carrier protein]-L-cysteine + C-terminal Gly-NH-CH(2)-C(O)SH residue  (cytosol)
   Genes: NC_019748_1_1449868_1448678 or NC_019748_1_2580476_2581618 or NC_019748_1_4019653_4020807